One subsystem of Path2Models BMID000000141719, a genome-scale metabolic model of Bifidobacterium longum subsp. infantis (strain 157F): 14 reactions and 9 genes.
The model assigns no subsystems; reactions are grouped by the KEGG pathway of their KEGG reaction, so a group may be only a fragment of its pathway. Arrows are two-way because the pipeline did not curate directions.

reaction | equation | compartment | EC | gene rule | PMID
1-Deoxy-D-xylulose-5-phosphate pyruvate-lyase (carboxylating) | H(+) + pyruvate + D-glyceraldehyde 3-phosphate ⇌ CO(2) + 1-deoxy-D-xylulose 5-phosphate(2-) | intracellular | 2.2.1.7 | BLIF_0497 | -
1-Deoxy-D-xylulose-5-phosphate isomeroreductase | H(+) + NADPH + 1-deoxy-D-xylulose 5-phosphate(2-) ⇌ 2-C-methyl-D-erythritol 4-phosphate(2-) + NADP(+) | intracellular | 1.1.1.267 | BLIF_1394 | -
CTP: 2-C-Methyl-D-erythritol 4-phosphate cytidylyltransferase | H(+) + diphosphate(3-) + 4-CDP-2-C-methyl-D-erythritol(2-) ⇌ H(+) + 2-C-methyl-D-erythritol 4-phosphate(2-) + CTP(3-) | intracellular | 2.7.7.60 | BLIF_0268 | -
dimethyallyl diphosphate:NADP+ oxidoreductase | Dimethylallyl diphosphate + H2O + NADP(+) ⇌ H(+) + NADPH + 1-hydroxy-2-methyl-2-(E)-butenyl 4-diphosphate | intracellular | 1.17.1.2 | BLIF_1282 | -
(E)-4-hydroxy-3-methylbut-2-en-1-yl-diphosphate:oxidized ferredoxin oxidoreductase (hydrating) | H(+) + 2-C-methyl-D-erythritol 2,4-cyclic diphosphate(2-) + 2 reduced ferredoxin ⇌ 2 oxidized ferredoxin + H2O + 1-hydroxy-2-methyl-2-(E)-butenyl 4-diphosphate | intracellular | 1.17.7.1 | BLIF_1393 | -
R08210 | Dimethylallyl diphosphate + H2O + NAD(+) ⇌ H(+) + NADH(2-) + 1-hydroxy-2-methyl-2-(E)-butenyl 4-diphosphate | intracellular | 1.17.1.2 | BLIF_1282 | -
isopentenyl-diphosphate:NAD(P)+ oxidoreductase | H2O + NADP(+) + Isopentenyl diphosphate ⇌ H(+) + NADPH + 1-hydroxy-2-methyl-2-(E)-butenyl 4-diphosphate | intracellular | 1.17.1.2 | BLIF_1282 | -
isopentenyl-diphosphate:NAD+ oxidoreductase | H2O + NAD(+) + Isopentenyl diphosphate ⇌ H(+) + NADH(2-) + 1-hydroxy-2-methyl-2-(E)-butenyl 4-diphosphate | intracellular | 1.17.1.2 | BLIF_1282 | -
ATP:4-(Cytidine 5'-diphospho)-2-C-methyl-D-erythritol 2-phosphotransferase | H(+) + 4-CDP-2-C-methyl-D-erythritol 2-phosphate + ADP ⇌ 4-CDP-2-C-methyl-D-erythritol(2-) + ATP | intracellular | 2.7.1.148 | BLIF_1975 | -
2-Phospho-4-(cytidine 5'-diphospho)-2-C-methyl-D-erythritol CMP-lyase (cyclizing) | 4-CDP-2-C-methyl-D-erythritol 2-phosphate ⇌ 2-C-methyl-D-erythritol 2,4-cyclic diphosphate(2-) + CMP | intracellular | 4.6.1.12 | BLIF_0639 | -
GPPSYN-RXN | Dimethylallyl diphosphate + Isopentenyl diphosphate ⇌ Geranyl diphosphate + diphosphate(3-) | intracellular | 2.5.1.1, 2.5.1.10, 2.5.1.29 | BLIF_1216 | -
Geranyl-diphosphate:isopentenyl-diphosphate geranyltrans-transferase | Geranyl diphosphate + Isopentenyl diphosphate ⇌ diphosphate(3-) + Farnesyl diphosphate | intracellular | 2.5.1.1, 2.5.1.10, 2.5.1.29 | BLIF_1216 | -
(2E,6E)-farnesyl-diphosphate:isopentenyl-diphosphate cistransferase (adding 8 isopentenyl units) | Farnesyl diphosphate + 8 Isopentenyl diphosphate ⇌ 8 diphosphate(3-) + Undecaprenyl diphosphate | intracellular | 2.5.1.31 | BLIF_1390 | -
trans,trans-Farnesyl-diphosphate:isopentenyl-diphosphate farnesyltranstransferase | Farnesyl diphosphate + Isopentenyl diphosphate ⇌ diphosphate(3-) + Geranylgeranyl diphosphate | intracellular | 2.5.1.29 | BLIF_1216 | -

Genes: BLIF_0497, BLIF_1394, BLIF_0268, BLIF_1975, BLIF_0639, BLIF_1393, BLIF_1282, BLIF_1216, BLIF_1390

Subsystem: Terpenoid backbone biosynthesis